One subsystem of metaCycRxns (SysBioChalmers/RAVEN), a genome-scale metabolic model of an organism or community that the file does not name: 9 reactions.

- Naringenin + O2 + Red-NADPH-Hemoprotein-Reductases → Apigenin + Flavin + H+ + 2 H2O. RXN-7650 (EC 1.14.19.76), no gene assigned.
- Apigenin + S-Adenosyl-L-methionine → S-Adenosyl-homocysteine + Genkwanin. RXN-14661, no gene assigned. PMID 23184958.
- Genkwanin + S-Adenosyl-L-methionine → S-Adenosyl-homocysteine + Apigenin dimethylether + H+. RXN-14750, no gene assigned. PMID 23184958.
- Apigenin dimethylether + O2 + Red-NADPH-Hemoprotein-Reductases → 5,6-dihydroxy-7-methoxy-2-(4-methoxyphenyl)-4H- + Flavin + H2O. RXN-14751, no gene assigned. PMID 23184958.
- 5,6-dihydroxy-7-methoxy-2-(4-methoxyphenyl)-4H- + S-Adenosyl-L-methionine → S-Adenosyl-homocysteine + 4H-1-Bbenzopyran-4-one, 5-hydroxy-6,7-dimethoxy-2-(4-methoxyphenyl)- + H+. RXN-14752, no gene assigned. PMID 23184958.
- Genkwanin + O2 + Red-NADPH-Hemoprotein-Reductases → 5,6-dihydroxy-2-(4-hydroxyphenyl)-7-methoxy-4H-1-benzopyran-4-one + Flavin + H2O. RXN-14748, no gene assigned. PMID 23184958.
- 5,6-dihydroxy-2-(4-hydroxyphenyl)-7-methoxy-4H-1-benzopyran-4-one + S-Adenosyl-L-methionine → S-Adenosyl-homocysteine + 5,6-dihydroxy-7-methoxy-2-(4-methoxyphenyl)-4H- + H+. RXN-15529, no gene assigned. PMID 22923679.
- 5,6-dihydroxy-2-(4-hydroxyphenyl)-7-methoxy-4H-1-benzopyran-4-one + S-Adenosyl-L-methionine → S-Adenosyl-homocysteine + Scrophulein + H+. scutellarein 7-methylester 6-O-methyltransferase, no gene assigned. PMID 22923679.
- Scrophulein + S-Adenosyl-L-methionine → S-Adenosyl-homocysteine + 4H-1-Bbenzopyran-4-one, 5-hydroxy-6,7-dimethoxy-2-(4-methoxyphenyl)- + H+. RXN-15530, no gene assigned. PMID 22923679.

Subsystem: salvigenin biosynthesis